A KEGG organism pathway
Organism: Rickettsia prowazekii BuV67-CWPP (Prokaryotes > Bacteria > Alphaproteobacteria > Rickettsia)
The steps and any description are KEGG's general ones. This genome's genes are matched to them by orthology.

[Reaction sequence 1 (genes listed for only part of it)]
(1) Chorismate <=> 4-Hydroxybenzoate. Reaction R01302. No gene is listed for this step.
(2) 4-Hydroxybenzoate + all-trans-Polyprenyl diphosphate => 4-Hydroxy-3-polyprenylbenzoate. all-trans-Polyprenyl diphosphate + 4-Hydroxybenzoate <=> 4-Hydroxy-3-polyprenylbenzoate + Diphosphate (R05000, EC 2.5.1.39). Catalysed by 4-hydroxybenzoate polyprenyltransferase: ubiA (MA1_03290).
(3) 4-Hydroxy-3-polyprenylbenzoate => 2-Polyprenylphenol. 2-Polyprenylphenol + CO2 <=> 4-Hydroxy-3-polyprenylbenzoate (R04985, EC 4.1.1.98). Catalysed by 4-hydroxy-3-polyprenylbenzoate decarboxylase: MA1_03970; flavin prenyltransferase: MA1_02595.
(4) 2-Polyprenylphenol => 2-Polyprenyl-6-hydroxyphenol. Reaction R08768. No gene is listed for this step.
(5) 2-Polyprenyl-6-hydroxyphenol => 2-Polyprenyl-6-methoxyphenol. 2-Polyprenyl-6-hydroxyphenol + S-Adenosyl-L-methionine <=> 2-Polyprenyl-6-methoxyphenol + S-Adenosyl-L-homocysteine (R08769, EC 2.1.1.222). Catalysed by 2-polyprenyl-6-hydroxyphenyl methylase / 3-demethylubiquinone-9 3-methyltransferase: MA1_02985.
(6) 2-Polyprenyl-6-methoxyphenol => 2-Methoxy-6-all-trans-polyprenyl-1,4-benzoquinol. 2-Polyprenyl-6-methoxyphenol + Oxygen <=> 2-Methoxy-6-all-trans-polyprenyl-1,4-benzoquinol + H2O (R12658, EC 1.14.13.-). Catalysed by 2-octaprenyl-6-methoxyphenol hydroxylase: MA1_02680.
(7) 2-Methoxy-6-all-trans-polyprenyl-1,4-benzoquinol => 5-Methoxy-2-methyl-3-(all-trans-polyprenyl)benzene-1,4-diol. S-Adenosyl-L-methionine + 2-Methoxy-6-all-trans-polyprenyl-1,4-benzoquinol <=> S-Adenosyl-L-homocysteine + 5-Methoxy-2-methyl-3-(all-trans-polyprenyl)benzene-1,4-diol (R09737, EC 2.1.1.201). Catalysed by demethylmenaquinone methyltransferase / 2-methoxy-6-polyprenyl-1,4-benzoquinol methylase: ubiE (MA1_03260).
(8) 5-Methoxy-2-methyl-3-(all-trans-polyprenyl)benzene-1,4-diol => 3-Demethylubiquinol. 5-Methoxy-2-methyl-3-(all-trans-polyprenyl)benzene-1,4-diol + Reduced acceptor + Oxygen <=> 3-Demethylubiquinol + Acceptor + H2O (R12067, EC 1.14.99.60). Catalysed by 3-demethoxyubiquinol 3-hydroxylase: MA1_00925.
(9) 3-Demethylubiquinol => Ubiquinol. S-Adenosyl-L-methionine + 3-Demethylubiquinol <=> S-Adenosyl-L-homocysteine + Ubiquinol (R12657, EC 2.1.1.64). Catalysed by 2-polyprenyl-6-hydroxyphenyl methylase / 3-demethylubiquinone-9 3-methyltransferase: MA1_02985.

[Further reactions]
- Demethylmenaquinol => Menaquinol. Demethylmenaquinol + S-Adenosyl-L-methionine <=> Menaquinol + S-Adenosyl-L-homocysteine (R09736, EC 2.1.1.163). Catalysed by demethylmenaquinone methyltransferase / 2-methoxy-6-polyprenyl-1,4-benzoquinol methylase: ubiE.
- Links 2-Polyprenyl-3-methyl-6-methoxy-1,4-benzoquinone and 2-Polyprenyl-3-methyl-5-hydroxy-6-methoxy-1,4-benzoquinone. 2-Polyprenyl-3-methyl-6-methoxy-1,4-benzoquinone + Reduced acceptor + Oxygen <=> 2-Polyprenyl-3-methyl-5-hydroxy-6-methoxy-1,4-benzoquinone + Acceptor + H2O (R08775, EC 1.14.13.-). Catalysed by 3-demethoxyubiquinol 3-hydroxylase: MA1_00925.
- 2-Polyprenyl-6-methoxyphenol + Oxygen <=> 2-Polyprenyl-6-methoxy-1,4-benzoquinone + H2O (R08773, EC 1.14.13.-). Catalysed by 2-octaprenyl-6-methoxyphenol hydroxylase: MA1_02680.
- 2-Polyprenyl-6-methoxy-1,4-benzoquinone + S-Adenosyl-L-methionine <=> 2-Polyprenyl-3-methyl-6-methoxy-1,4-benzoquinone + S-Adenosyl-L-homocysteine (R08774). Catalysed by demethylmenaquinone methyltransferase / 2-methoxy-6-polyprenyl-1,4-benzoquinol methylase: ubiE.

This pathway is Ubiquinone and other terpenoid-quinone biosynthesis - Rickettsia prowazekii BuV67-CWPP.
KEGG pathway rpo00130
Class: Metabolism > Metabolism of cofactors and vitamins
